"Biomass" in an organism or community that the file does not name
Subsystem of iPfu, Genome-scale metabolic model of Pyrococcus furiosus Strain DSM 3638 (zhanglab/GEM-iPfu), a genome-scale metabolic model of an organism or community that the file does not name. It holds 8 reactions.

- 1.56 Starch (n=4) ⇌ Carbohydrate in the cytosol. Carbohydrate, no gene assigned.
- 0.01 Carbohydrate + 0.04 DNA + 0.05 Lipids + 0.00112 Polyamine + 0.63 Protein + 0.24 RNA + 0.01379 Trace elements ⇌ Biomass in the cytosol. Biomass, no gene assigned.
- 4.1078 H2O + 4.1078 ATP + 0.60796 dATP + 0.419 dGTP + 0.419 dCTP + 0.60796 dTTP ⇌ 4.1078 ADP + 4.1078 Phosphate + 2.05391 Diphosphate + DNA in the cytosol. DNA dry weight, no gene assigned. PMID 11210495.
- 0.1933 2,3-di-O-phytanyl-sn-glycerol-1-phospho-3’-sn-glycerol + 0.1742 2,3-O-phytanyl-sn-glycero-1-phospho-myo-inositol + 0.5287 Glycerol-dialklyl-glycerol-tetraethers ⇌ Lipids in the cytosol. Core lipids, no gene assigned. PMID 23915818, 16243780. "experimental measured core lipids in Pfu were only C20 and C40 (supported by pmid: 23915818), for C20 Pfu only contained archaetidylglycerol (AG) and archaetidylinositol (AI)(supported by pmid: 16243780), the composition of C20 vs. C40 (31.2% vs. 68.8%) was introduced from the literature https://doi.org/10.5650/jos.53.41."
- 0.179 Putrescine + 0.179 Spermidine + 0.5222 Spermine + 0.373 N4-Aminopropylspermidine + 2.9838 N4-Bis(aminopropyl)spermidine ⇌ Polyamine in the cytosol. Polyamine, no gene assigned. "polyamines should be positively charged under physiological pH, but now except C21010 other compounds are netural charged."
- 15.2485 H2O + 15.2485 GTP + 0.5036 L-Alanyl-tRNA(Ala) + 0.6189 L-Lysine-tRNA (Lys) + 0.7682 L-Leucyl-tRNA(Leu) + 0.4047 L-Arginyl-tRNA(Arg) + 0.547 Glycyl-tRNA(Gly) + 0.1712 L-Methionyl-tRNA (Met) + 0.3718 L-Seryl-tRNA(Ser) + 0.6018 L-Valyl-tRNA(Val) + 0.3268 L-Prolyl-tRNA(Pro) + 0.3043 L-Tyrosyl-tRNA(Tyr) + 0.3351 L-Aspartyl-tRNA(Asp) + 0.6873 L-Glutamyl-tRNA(Glu) + 0.115 L-Histidyl-tRNA(His) + 0.3352 L-Threonyl-tRNA(Thr) + 0.0447 L-Cysteinyl-tRNA(Cys) + 0.6677 L-Isoleucyl-tRNA(Ile) + 0.2635 L-Asparaginyl-tRNA(Asn) + 0.3342 L-Phenylalanyl-tRNA(Phe) + 0.0914 L-Tryptophanyl-tRNA(Trp) + 0.1319 L-glutaminyl-tRNA(gln) ⇌ 15.2485 Phosphate + 15.2485 GDP + 0.3043 tRNA(Tyr) + 0.5036 tRNA(Ala) + 0.4047 tRNA(Arg) + 0.2635 tRNA(Asn) + 0.3351 tRNA(Asp) + 0.0447 tRNA(Cys) + 0.1319 tRNA(Gln) + 0.6873 tRNA(Glu) + 0.547 tRNA(Gly) + 0.115 tRNA(His) + 0.6677 tRNA(Ile) + 0.7682 tRNA(Leu) + 0.6189 tRNA(Lys) + 0.1712 tRNA(Met) + 0.3342 tRNA(Phe) + 0.3268 tRNA(Pro) + 0.3718 tRNA(Ser) + 0.3352 tRNA(Thr) + 0.0914 tRNA(Trp) + 0.6018 tRNA(Val) + Protein in the cytosol. protein dry weight, no gene assigned. PMID 11210495.
- 3.9914 H2O + 4.6519 ATP + 0.4847 GTP + 0.3352 CTP + 0.5152 UTP ⇌ 3.9914 ADP + 3.9914 Phosphate + 1.9957 Diphosphate + RNA in the cytosol. RNA dry weight, no gene assigned. PMID 11210495.
- 0.1595 NAD + 0.0073 NADH + 0.029 NADPH + 0.0073 NADP + 0.0004 Coenzyme A (CoA) + 0.0036 Flavin adenine dinucleotide oxidized (FAD) + 0.0725 AMP + 0.0073 Acetyl-CoA (AcCoA) + 0.2175 UDPglucose + 1.151 Sulfate + 0.0162 Thiamine diphosphate + 0.3272 Calcium + 0.0002 Succinyl-CoA (SucCoA) + 0.0073 5,6,7,8-Tetrahydrofolate (THF) + 12.2683 potassium + 1.3812 Chloride + 0.8179 Ammonium + 0.4907 Ferric ion, (Fe3+) ⇌ Trace elements in the cytosol. Trace element, no gene assigned. "contain cofactors, cation, anion and other trace elements in cell"